One subsystem of AGORA2 Lysinibacillus sphaericus C3 41, a genome-scale metabolic model of Lysinibacillus sphaericus C3 41, version 2.01: 8 reactions and 11 genes.
Reactions are grouped by the subsystem they have in other AGORA2 strains.

1. Erythrose 4-phosphate dehydrogenase, EC 1.2.1.72
   D-Erythrose 4-phosphate + Water + Nicotinamide adenine dinucleotide ⇌ 4-Phospho-D-erythronate + 2 proton + Nicotinamide adenine dinucleotide - reduced  (cytoplasm)
   Genes: 444177.5.peg.603
   MetaNetX MNXR1822

2. Erythronate 4-phosphate (4per) dehydrogenase, EC 1.1.1.290
   4-Phospho-D-erythronate + Nicotinamide adenine dinucleotide ⇌ proton + Nicotinamide adenine dinucleotide - reduced + 2-Oxo-3-hydroxy-4-phosphobutanoate  (cytoplasm)
   Genes: 444177.5.peg.2983 or 444177.5.peg.527
   MetaNetX MNXR4160

3. O-Phospho-4-hydroxy-L-threonine:2-oxoglutarate aminotransferase, EC 2.6.1.52
   L-glutamate + 2-Oxo-3-hydroxy-4-phosphobutanoate ⇌ 2-Oxoglutarate + O-Phospho-4-hydroxy-L-threonine  (cytoplasm)
   Genes: 444177.5.peg.3746
   MetaNetX MNXR32039

4. 4-Hydroxy-L-threonine synthase, EC 4.2.3.1
   Water + O-Phospho-4-hydroxy-L-threonine → 4-Hydroxy-L-threonine + hydrogenphosphate  (cytoplasm)
   Genes: g.1506.peg.3191
   MetaNetX MNXR239

5. Pyridoxine biosynthesis glutamine amidotransferase, EC 2.4.2.-
   Glyceraldehyde 3-phosphate + L-glutamine + D-ribulose 5-phosphate(2-) → L-glutamate + 3 Water + proton + hydrogenphosphate + Pyridoxal 5-phosphate  (cytoplasm)
   Genes: g.1506.peg.516 or g.1506.peg.965
   MetaNetX MNXR79873

6. Pyridoxamine Kinase, EC 2.7.1.35
   ATP + Pyridoxamine → ADP + proton + Pyridoxamine 5-phosphate  (cytoplasm)
   Genes: g.1506.peg.4133 or g.1506.peg.3633
   Rhea 25107; KEGG R02493; MetaNetX MNXR103357

7. Pyridoxal Kinase, EC 2.7.1.35
   ATP + Pyridoxal → ADP + proton + Pyridoxal 5-phosphate  (cytoplasm)
   Genes: 444177.5.peg.1061 or 444177.5.peg.648
   Rhea 10227; KEGG R00174; MetaNetX MNXR103361

8. Pyridoxine Kinase, EC 2.7.1.35
   ATP + Pyridoxine → ADP + proton + Pyridoxine 5-phosphate  (cytoplasm)
   Genes: g.1506.peg.4133 or g.1506.peg.3633
   Rhea 25111; KEGG R01909; MetaNetX MNXR103362

Genes: g.1506.peg.3191, 444177.5.peg.603, 444177.5.peg.3746, 444177.5.peg.2983, 444177.5.peg.527, g.1506.peg.516, g.1506.peg.965, g.1506.peg.4133, g.1506.peg.3633, 444177.5.peg.1061, 444177.5.peg.648

Subsystem: Vitamin B6 metabolism